Lysine biosynthesis in Klebsiella pneumoniae
Subsystem of 573.0 (lanl/friendlyNets), a genome-scale metabolic model of Klebsiella pneumoniae. It holds 12 reactions and 11 genes.
The model file names no subsystems; reactions are grouped by the subsystem or pathway that their identifiers have in BiGG, VMH, KEGG or MetaCyc, so a group may be only a fragment of its pathway.

- N-Succinyl-L-2,6-diaminopimelate + 2-Oxoglutarate <=> N-Succinyl-L-2-amino-6-oxopimelate + L-Glutamate in the cytosol. N-Succinyl-L-2,6-diaminoheptanedioate:2-oxoglutarate amino-transferase (EC 2.6.1.17), encoded by WP_002920226.1.
- H2O + N-Succinyl-L-2,6-diaminopimelate <=> Succinate + LL-2,6-Diaminopimelate in the cytosol. N-Succinyl-LL-2,6-diaminoheptanedioate amidohydrolase (EC 3.5.1.18), encoded by WP_002913766.1.
- LL-2,6-Diaminopimelate <=> meso-2,6-Diaminopimelate in the cytosol. LL-2,6-Diaminoheptanedioate 2-epimerase (EC 5.1.1.7), encoded by WP_002883394.1.
- UDP-N-acetylmuramoyl-L-alanyl-D-glutamate + ATP + meso-2,6-Diaminopimelate => ADP + Phosphate + H+ + UDP-N-acetylmuramoyl-L-alanyl-D-gamma-glutamyl-meso-2-6-diaminopimelate in the cytosol. UDP-N-acetylmuramoyl-L-alanyl-D-glutamate:(L)-meso-2,6-diaminoheptanedioate gamma-ligase (ADP-forming) (EC 6.3.2.13), encoded by WP_004147071.1.
- ATP + Ala-Ala + UDP-N-acetylmuramoyl-L-alanyl-D-gamma-glutamyl-meso-2-6-diaminopimelate => ADP + Phosphate + H+ + UDP-N-acetylmuramoyl-L-alanyl-D-glutamyl-6-carboxy-L-lysyl-D-alanyl- D-alanine in the cytosol. UDP-N-acetylmuramoyl-L-alanyl-D-glutamyl-meso-2,6-diaminoheptanedioate:D-alanyl-D-alanine ligase(ADP-forming) (EC 6.3.2.10, 6.3.2.15), encoded by WP_002888561.1.
- H+ + meso-2,6-Diaminopimelate => CO2 + L-Lysine in the cytosol. meso-2,6-diaminoheptanedioate carboxy-lyase (L-lysine-forming) (EC 4.1.1.20), encoded by WP_002915990.1.
- Pyruvate + L-Aspartate4-semialdehyde <=> (2S,4S)-4-Hydroxy-2,3,4,5-tetrahydrodipicolinate + H2O + H+ in the cytosol. L-aspartate-4-semialdehyde hydro-lyase [adding pyruvate and cyclizing; (2S,4S)-4-hydroxy-2,3,4,5-tetrahydrodipicolinate-forming] (EC 4.3.3.7), encoded by WP_002913803.1 or WP_002904419.1 or WP_004184676.1.
- H2O + NADP + tetrahydrodipicolinate <=> NADPH + H+ + (2S,4S)-4-Hydroxy-2,3,4,5-tetrahydrodipicolinate in the cytosol. 2,3,4,5-tetrahydrodipicolinate:NADP+ 4-oxidoreductase, encoded by WP_004151369.1.
- H2O + NAD + tetrahydrodipicolinate <=> NADH + H+ + (2S,4S)-4-Hydroxy-2,3,4,5-tetrahydrodipicolinate in the cytosol. 2,3,4,5-tetrahydrodipicolinate:NAD+ 4-oxidoreductase (EC 1.17.1.8), encoded by WP_004151369.1.
- L-2-Amino-6-oxopimelate => H2O + H+ + tetrahydrodipicolinate in the cytosol. rxn03012 (EC 3.5.99.-), no gene assigned.
- tetrahydrodipicolinate + H2O + Succinyl-CoA => CoA + N-Succinyl-L-2-amino-6-oxopimelate in the cytosol. Succinyl-CoA:2,3,4,5-tetrahydropyridine-2,6-dicarboxylate N-succinyltransferase (EC 2.3.1.117), encoded by WP_002889295.1.
- NADP + tetrahydrodipicolinate <=> NADPH + H+ + Dihydrodipicolinate in the cytosol. 2,3,4,5-Tetrahydrodipicolinate:NADP+ oxidoreductase (EC 1.3.1.26), encoded by WP_004151369.1.

Genes: WP_002883394.1, WP_004147071.1, WP_002915990.1, WP_002920226.1, WP_002888561.1, WP_002889295.1, WP_004151369.1, WP_002913766.1, WP_002913803.1, WP_002904419.1, WP_004184676.1